S100_minglc_871_04-11-2021 (andreas-wagner-uzh/community-assembly-2022): Glycerophospholipid metabolism
Organism: an organism or community that the file does not name
3 reactions.
The model file names no subsystems; reactions are grouped by the subsystem or pathway that their identifiers have in BiGG, VMH, KEGG or MetaCyc, so a group may be only a fragment of its pathway.

- NAD + Glycerol-3-phosphate ⇌ NADH + H+ + Glycerone-phosphate in the cytosol. sn-Glycerol-3-phosphate:NAD+ 2-oxidoreductase, no gene assigned.
- NADP + DL-Glyceryl 1-phosphate ⇌ NADPH + H+ + Glycerone-phosphate in the cytosol. AraM, no gene assigned.
- S-Adenosyl-L-methionine + H+ + Phosphodimethylethanolamine → S-Adenosyl-homocysteine + Phosphocholine in the cytosol. S-Adenosyl-L-methionine:phosphodimethylethanolamine, no gene assigned.